Tyrosine, Tryptophan, and Phenylalanine Metabolism in Klebsiella pneumoniae subsp. pneumoniae MGH 78578
Subsystem of K_pneumonieae_rBioNet (opencobra/cobratoolbox), a genome-scale metabolic model of Klebsiella pneumoniae subsp. pneumoniae MGH 78578. It holds 21 reactions and 25 genes.

reaction | equation | compartment | EC | gene rule | PMID
DDPA: 3-deoxy-D-arabino-heptulosonate 7-phosphate synthetase | H2O + Phosphoenolpyruvate + D-Erythrose 4-phosphate → phosphate + 2-Dehydro-3-deoxy-D-arabino-heptonate 7-phosphate | cytosol | 2.5.1.54 | KPN_02923 or KPN_00758 or KPN_02162 | -
DHQS: 3-dehydroquinate synthase | 2-Dehydro-3-deoxy-D-arabino-heptonate 7-phosphate → phosphate + 3-Dehydroquinate | cytosol | 4.2.3.4 | KPN_03760 | -
DHQTi: 3-dehydroquinate dehydratase, irreversible | 3-Dehydroquinate → H2O + 3-Dehydroshikimate | cytosol | 4.2.1.10 | KPN_00073 | -
SHK3Dr: shikimate dehydrogenase | H+ + NADPH + 3-Dehydroshikimate ⇌ NADP+ + Shikimate | cytosol | 1.1.1.25, 1.1.1.282 | KPN_03682 or KPN_00075 | -
SHKK: shikimate kinase | ATP(4-) + Shikimate → H+ + ADP + Shikimate 5-phosphate | cytosol | 2.7.1.71 | KPN_03761 or KPN_00332 | -
PSCVT: 3-phosphoshikimate 1-carboxyvinyltransferase | Phosphoenolpyruvate + Shikimate 5-phosphate ⇌ phosphate + 5-O-(1-Carboxyvinyl)-3-phosphoshikimate | cytosol | 2.5.1.19 | KPN_00936 | -
CHORS: chorismate synthase | 5-O-(1-Carboxyvinyl)-3-phosphoshikimate → phosphate + chorismate | cytosol | 4.2.3.5 | KPN_02719 | -
ANS: anthranilate synthase | chorismate + L-Glutamine → H+ + L-Glutamate + Anthranilate + pyruvate | cytosol | 4.1.3.27 | KPN_01256 and KPN_01257 | -
ACANTHAT: acetyl-CoA:anthranilate acetyltransferase | Acetyl-CoA + Anthranilate → CoA + N-Acetylanthranilate | cytosol | - | KPN_01884 | -
ANPRT: anthranilate phosphoribosyltransferase | Anthranilate + 5-Phospho-alpha-D-ribose 1-diphosphate → Diphosphate + N-(5-Phospho-D-ribosyl)anthranilate | cytosol | 2.4.2.18 | KPN_01256 | -
PRAIi: phosphoribosylanthranilate isomerase (irreversible) | N-(5-Phospho-D-ribosyl)anthranilate → 1-(2-Carboxyphenylamino)-1-deoxy-D-ribulose 5-phosphate | cytosol | 5.3.1.24 | KPN_01255 | -
IGPS: indole-3-glycerol-phosphate synthase | H+ + 1-(2-Carboxyphenylamino)-1-deoxy-D-ribulose 5-phosphate → H2O + CO2 + C'-(3-Indolyl)-glycerol 3-phosphate | cytosol | 4.1.1.48 | KPN_01255 | -
TRPS1: tryptophan synthase (indoleglycerol phosphate) | L-Serine + C'-(3-Indolyl)-glycerol 3-phosphate → H2O + L-Tryptophan + Glyceraldehyde 3-phosphate | cytosol | 4.2.1.20 | KPN_01254 and KPN_01253 | -
TRPS3: tryptophan synthase (indoleglycerol phosphate) | C'-(3-Indolyl)-glycerol 3-phosphate → Glyceraldehyde 3-phosphate + Indole | cytosol | 4.1.2.8, 4.2.1.20 | KPN_01254 and KPN_01253 | -
TRPS2: tryptophan synthase (indole) | L-Serine + Indole → H2O + L-Tryptophan | cytosol | 4.2.1.122, 4.2.1.20 | KPN_01254 and KPN_01253 | -
PHETA1: phenylalanine transaminase | 2-Oxoglutarate + L-Phenylalanine ⇌ L-Glutamate + Phenylpyruvate | cytosol | 2.6.1.1, 2.6.1.5, 2.6.1.57 | KPN_00645 or KPN_00955 or KPN_01365 or KPN_04441 or KPN_04269 | -
TYRTA: tyrosine transaminase | 2-Oxoglutarate + L-Tyrosine ⇌ L-Glutamate + 3-(4-Hydroxyphenyl)pyruvate | cytosol | 2.6.1.1, 2.6.1.5, 2.6.1.57 | KPN_01365 or KPN_04441 or KPN_00645 or KPN_00955 | -
CHORM: chorismate mutase | chorismate → Prephenate | cytosol | 5.4.99.5 | KPN_02920 or KPN_02922 | -
PPND: prephenate dehydrogenase | NAD+ + Prephenate → NADH + CO2 + 3-(4-Hydroxyphenyl)pyruvate | cytosol | 1.3.1.12 | KPN_02922 | -
PPNDH: prephenate dehydratase | H+ + Prephenate → H2O + CO2 + Phenylpyruvate | cytosol | 4.2.1.51, 4.2.1.91 | KPN_02920 | -
TYRPpp: phospho-L-tyrosine phosphatase (periplasmic) | H2O + Phosphotyrosine → phosphate + L-Tyrosine | periplasm | - | KPN_04442 | -

Genes: KPN_01884, KPN_01256, KPN_01257, KPN_02920, KPN_02922, KPN_02719, KPN_02923, KPN_00758, KPN_02162, KPN_03760, KPN_00073, KPN_01255, KPN_00645, KPN_00955, KPN_01365, KPN_04441, KPN_04269, KPN_00936, KPN_03682, KPN_00075, KPN_03761, KPN_00332, KPN_01254, KPN_01253, KPN_04442